Lactobacillus plantarum strain RI-011 (Tjmoutinho/Lactobacillus): Nicotinate and nicotinamide metabolism
Organism: Lactiplantibacillus plantarum
8 reactions and 9 genes.
The model file names no subsystems; reactions are grouped by the subsystem or pathway that their identifiers have in BiGG, VMH, KEGG or MetaCyc, so a group may be only a fragment of its pathway.

reaction | equation | compartment | EC | gene rule | PMID
Nicotinamide amidohydrolase | H2O + Nicotinamide → NH3 + Niacin | cytosol | 3.5.1.19, 3.5.1.4 | 1590_._360_._peg_._1689 | -
Nicotinate D-ribonucleotide:diphosphate phosphoribosyltransferase | PPi + Nicotinate ribonucleotide ⇌ PRPP + Niacin | cytosol | 2.4.2.11 | 1590_._360_._peg_._1165 or 1590_._360_._peg_._1921 | -
Nicotinate-nucleotide:pyrophosphate phosphoribosyltransferase (carboxylating) | H+ + PRPP + Quinolinate → CO2 + PPi + Nicotinate ribonucleotide | cytosol | 2.4.2.19 | 1590_._360_._peg_._2724 | -
ATP:nicotinamide-nucleotide adenylyltransferase | ATP + Nicotinate ribonucleotide ⇌ PPi + Deamido-NAD | cytosol | 2.7.7.1, 2.7.7.18 | 1590_._360_._peg_._508 or 1590_._360_._peg_._508 | -
deamido-NAD+:ammonia ligase (AMP-forming) | ATP + NH3 + Deamido-NAD → NAD + PPi + AMP + 2 H+ | cytosol | 6.3.1.5, 6.3.5.1 | 1590_._360_._peg_._1920 | -
ATP:N-ribosylnicotinamide 5'-phosphotransferase | ATP + N-Ribosylnicotinamide ⇌ ADP + H+ + Nicotinamide ribonucleotide | cytosol | 2.7.1.22 | 1590_._360_._peg_._1891 or 1590_._360_._peg_._2988 | -
ATP:nicotinamide-nucleotide adenylyltransferase | ATP + Nicotinamide ribonucleotide ⇌ NAD + PPi | cytosol | 2.7.7.1, 2.7.7.18 | 1590_._360_._peg_._508 | -
ATP:NAD+ 2'-phosphotransferase | ATP + NAD ⇌ NADP + ADP + H+ | cytosol | 2.7.1.23 | 1590_._360_._peg_._1491 | -

Genes: 1590_._360_._peg_._2724, 1590_._360_._peg_._1689, 1590_._360_._peg_._508, 1590_._360_._peg_._1165, 1590_._360_._peg_._1921, 1590_._360_._peg_._1891, 1590_._360_._peg_._2988, 1590_._360_._peg_._1491, 1590_._360_._peg_._1920